One subsystem of AGORA2 Escherichia coli 7 1982, a genome-scale metabolic model of Escherichia coli 7 1982, version 2.01: 9 reactions and 11 genes.

- Fe2+ + Protoporphyrin => 2 proton + Protoheme in the cytosol. Ferrochelatase, Cytosol, encoded by BC83_RS19890.
- Farnesyl diphosphate + Water + Protoheme => Heme O + Diphosphate in the cytosol. Heme O synthase (EC 2.5.1.-), encoded by BC83_RS20125.
- L-Glutamate 1-semialdehyde <=> 5-Amino-4-oxopentanoate in the cytosol. glutamate-1-semialdehyde aminotransferase (EC 5.4.3.8), encoded by BC83_RS21590.
- 2 5-Amino-4-oxopentanoate => 2 Water + proton + Porphobilinogen in the cytosol. Porphobilinogen Synthase (EC 4.2.1.24), encoded by BC83_RS20420.
- Water + 4 Porphobilinogen => Hydroxymethylbilane + 4 Ammonium in the cytosol. Hydroxymethylbilane Synthase (EC 2.5.1.61, 4.3.1.8), encoded by BC83_RS02535.
- Hydroxymethylbilane => Water + Uroporphyrinogen III in the cytosol. Uroporphyrinogen-Iii Synthase (EC 4.2.1.75), encoded by (WP_000026069.1 or BC83_RS02540) or (BC83_RS20600 or WP_001275870.1).
- 4 proton + Uroporphyrinogen III => 4 Carbon dioxide + Coproporphyrinogen III in the cytosol. Uroporphyrinogen Decarboxylase (Uroporphyrinogen Iii) (EC 4.1.1.37), encoded by BC83_RS01400.
- Coproporphyrinogen III + 2 proton + O2 => 2 Carbon dioxide + 2 Water + Protoporphyrinogen IX in the cytosol. Coproporphyrinogen Oxidase (O2 Required) (EC 1.3.3.3), encoded by BC83_RS08585.
- UroporphyrinogenI + 4 proton => 4 Carbon dioxide + Coproporphyrinogen I in the cytosol. uroporphyrinogen decarboxylase (uroporphyrinogen I) (EC 4.1.1.37), encoded by BC83_RS01400.

Genes: BC83_RS08585, BC83_RS19890, BC83_RS21590, BC83_RS20125, BC83_RS02535, BC83_RS20420, WP_000026069.1, BC83_RS02540, BC83_RS20600, WP_001275870.1, BC83_RS01400

Subsystem: Heme synthesis